Cardiolipin Biosynthesis CL(i-13:0/i-14:0/a-21:0/i-19:0) (SMP0057625, PW058550)

Organism: Homo sapiens
Category: Disease

Steps:
1. NADH + Dihydroxyacetone phosphate + Hydrogen Ion => NAD + Glycerol 3-phosphate; catalyst: Glycerol-3-phosphate dehydrogenase [NAD(+)], cytoplasmic (GPD1)
2. Isotridecanoyl-CoA + Glycerol 3-phosphate => Coenzyme A + LPA(i-13:0/0:0); catalyst: Glycerol-3-phosphate acyltransferase 1, mitochondrial (GPAM)
3. LPA(i-13:0/0:0) + Isotetradecanoyl-CoA => Coenzyme A + PA(i-13:0/i-14:0); catalyst: 1-acyl-sn-glycerol-3-phosphate acyltransferase epsilon (AGPAT5)
4. Cytidine triphosphate + PA(i-13:0/i-14:0) => CDP-DG(i-13:0/i-14:0) + Pyrophosphate; catalyst: Phosphatidate cytidylyltransferase 2 (CDS2); EC 2.7.7.41
5. CDP-DG(i-13:0/i-14:0) + Glycerol 3-phosphate => Cytidine monophosphate + PGP(i-13:0/i-14:0); catalyst: CDP-diacylglycerol--glycerol-3-phosphate 3-phosphatidyltransferase, mitochondrial (PGS1); EC 2.7.8.5
6. Water + PGP(i-13:0/i-14:0) => Phosphate + PG(i-13:0/i-14:0); catalyst: Phosphatidylglycerophosphatase and protein-tyrosine phosphatase 1 (PTPMT1)
7. CDP-DG(a-21:0/i-19:0) + PG(i-13:0/i-14:0) => Cytidine monophosphate + CL(i-13:0/i-14:0/a-21:0/i-19:0); catalyst: Cardiolipin synthase (CRLS1)

Linked pathways:
Glycolysis via Dihydroxyacetone phosphate

Proteins:
Phosphatidate cytidylyltransferase 2 (CDS2, O95674); Cardiolipin synthase (CRLS1, Q9UJA2); CDP-diacylglycerol--glycerol-3-phosphate 3-phosphatidyltransferase, mitochondrial (PGS1, Q32NB8); Glycerol-3-phosphate acyltransferase 1, mitochondrial (GPAM, Q9HCL2); Glycerol-3-phosphate dehydrogenase [NAD(+)], cytoplasmic (GPD1, P21695); Phosphatidylglycerophosphatase and protein-tyrosine phosphatase 1 (PTPMT1, Q8WUK0); 1-acyl-sn-glycerol-3-phosphate acyltransferase epsilon (AGPAT5, Q9NUQ2)

Metabolites:
CDP-DG(a-21:0/i-19:0); CDP-DG(i-13:0/i-14:0); CL(i-13:0/i-14:0/a-21:0/i-19:0); Coenzyme A; Cytidine monophosphate; Cytidine triphosphate; Dihydroxyacetone phosphate; Glycerol 3-phosphate; Hydrogen Ion; Isotetradecanoyl-CoA; Isotridecanoyl-CoA; LPA(i-13:0/0:0); NAD; NADH; PA(i-13:0/i-14:0); PG(i-13:0/i-14:0); PGP(i-13:0/i-14:0); Phosphate; Pyrophosphate; Water

Summary:
Cardiolipin (CL) is an important component of the inner mitochondrial membrane where it constitutes about 20% of the total lipid composition. It is essential for the optimal function of numerous enzymes that are involved in mitochondrial energy metabolism. (Wikipedia) Cardiolipin biosynthesis occurs mainly in the mitochondria, but there also exists an alternative synthesis route for CDP-diacylglycerol that takes place in the endoplasmic reticulum. This second route may supplement this pathway. All membrane-localized enzymes are coloured dark green in the image. First, dihydroxyacetone phosphate (or glycerone phosphate) from glycolysis is used by the cytosolic enzyme glycerol-3-phosphate dehydrogenase [NAD(+)] to synthesize sn-glycerol 3-phosphate. Second, the mitochondrial outer membrane enzyme glycerol-3-phosphate acyltransferase esterifies an acyl-group to the sn-1 position of sn-glycerol 3-phosphate to form 1-acyl-sn-glycerol 3-phosphate (lysophosphatidic acid or LPA). Third, the enzyme 1-acyl-sn-glycerol-3-phosphate acyltransferase converts LPA into phosphatidic acid (PA or 1,2-diacyl-sn-glycerol 3-phosphate) by esterifying an acyl-group to the sn-2 position of the glycerol backbone. PA is then transferred to the inner mitochondrial membrane to continue cardiolipin synthesis. Fourth, magnesium-dependent phosphatidate cytidylyltransferase catalyzes the conversion of PA into CDP-diacylglycerol. Fifth, CDP-diacylglycerol--glycerol-3-phosphate 3-phosphatidyltransferase synthesizes phosphatidylglycerophosphate (PGP). Sixth, phosphatidylglycerophosphatase and protein-tyrosine phosphatase dephosphorylates PGP to form phosphatidylglycerol (PG). Last, cardiolipin synthase catalyzes the synthesis of cardiolipin by transferring a phosphatidyl group from a second CDP-diacylglycerol to PG. It requires a divalent metal cation cofactor. Newly synthesized cardiolipins undergo remodeling, a process carried out by the enzyme tafazzin. A mutated tafazzin gene disrupts this post-synthetic remodeling and causes Barth syndrome (BTHS), an X-linked human disease (PMID: 16973164). BTHS patients seem to lack acyl specificity and consequently, many potential cardiolipin species can exist (PMID: 16226238).

References:
PMID 16678169, PMID 21173190, PMID 22409430, PMID 18238778, PMID 16460752, PMID 24549054, PMID 7772607, PMID 14702039, PMID 17974005